glycogen biosynthesis I (from ADP-D-Glucose) in an organism or community that the file does not name
Subsystem of output_orthofinder_from_LF82 (PaulineGHG/aucomana), a genome-scale metabolic model of an organism or community that the file does not name. It holds 4 reactions and 4 genes.

- H+ + ATP + α-D-glucopyranose 1-phosphate => ADP-α-D-glucose + diphosphate in the cytosol. glucose-1-phosphate adenylyltransferase, encoded by EC042_3697.
- ADP-α-D-glucose + a (1→4)-α-D-glucan <=> ADP + a (1→4)-α-D-glucan in the cytosol. glycogen synthase, encoded by EC042_3696.
- a (1→4)-α-D-glucan => a glycogen in the cytosol. 1,4-alpha-glucan-branching enzyme, encoded by EC042_3699.
- α-D-glucopyranose 1-phosphate <=> D-glucopyranose 6-phosphate in the cytosol. Phosphoglucomutase, encoded by EC042_0716.

Genes: EC042_3697, EC042_3699, EC042_3696, EC042_0716